SRR9205753.asm1 (Gibbons-Lab/2021_microbiome_course_data): Nicotinate and nicotinamide metabolism
Organism: an organism or community that the file does not name
3 reactions and 3 genes.
The model file names no subsystems; reactions are grouped by the subsystem or pathway that their identifiers have in BiGG, VMH, KEGG or MetaCyc, so a group may be only a fragment of its pathway.

1. L-aspartate oxidase (ASPO2), EC 1.4.1.21
   L-Aspartate + NAD+ -> 2 H+ + Iminoaspartate + NADH  (cytosol)
   Genes: k141_121_200 or k141_43_9
   Rhea 42440, 42441; KEGG R07410; MetaNetX MNXR96089

2. L-aspartate oxidase (ASPO2y), EC 1.4.1.21
   L-Aspartate + NADP+ -> 2 H+ + Iminoaspartate + NADPH  (cytosol)
   Genes: k141_121_200 or k141_43_9
   Rhea 42444, 42445; KEGG R07407; MetaNetX MNXR96090

3. NAPRTase (rev) (NAPRT), EC 2.4.2.11
   H+ + Nicotinate + 5-Phospho-alpha-D-ribose 1-diphosphate <-> Nicotinate D-ribonucleotide + Diphosphate  (cytosol)
   Genes: k141_118_10
   Rhea 13393, 13394; MetaNetX MNXR101910

Genes: k141_121_200, k141_43_9, k141_118_10